One subsystem of AGORA2 Escherichia coli FRIK523, a genome-scale metabolic model of Escherichia coli FRIK523, version 2.01: 16 reactions and 18 genes.

1. ATP:2-deoxy-5-hydroxymethylcytidine-5-diphosphate phosphotransferase
   2-Deoxy-5-hydroxymethylcytidine-5-diphosphate + ATP ⇌ 2-Deoxy-5-hydroxymethylcytidine-5-triphosphate + ADP  (cytosol)
   Genes: WP_000963837.1

2. Cytosine Deaminase, EC 3.5.4.1
   cytosine + H2O + H+ → Ammonium + uracil  (cytosol)
   Genes: BC86_RS03410 or WP_001301830.1

3. Pyrimidine-Nucleoside Phosphorylase (Uracil), EC 2.4.2.2, 2.4.2.3
   phosphate + Uridine ⇌ alpha-D-Ribose 1-phosphate + uracil  (cytosol)
   Genes: BC86_RS26170 or WP_000045180.1

4. dCTP aminohydrolase (dUMP-forming)
   dCTP + 2 H2O → dUMP + Ammonium + Diphosphate  (cytosol)
   Genes: WP_000553550.1 or BC86_RS16720

5. 5-Nucleotidase (dUMP), EC 3.1.3.5, 3.1.3.89
   dUMP + H2O → Deoxyuridine + phosphate  (cytosol)
   Genes: BC86_RS04155 or BC86_RS20005

6. Dihydropyrimidinase (5, 6-Dihydrouracil), EC 3.5.2.2
   5,6-dihydrouracil + H2O → N-carbamoyl-beta-alaninate + H+  (cytosol)
   Genes: BC86_RS27935

7. Dihydropyrimidinase (Dihydrothymine), EC 3.5.2.2
   5,6-dihydrothymine + H2O → 3-Ureidoisobutyrate + H+  (cytosol)
   Genes: BC86_RS27935

8. DUTP Diphosphatase, EC 3.6.1.-, 3.6.1.23, 3.6.1.9
   dUTP + H2O → dUMP + H+ + Diphosphate  (cytosol)
   Genes: (WP_000976070.1 or BC86_RS24865) or (BC86_RS21780 or WP_001301859.1 or WP_001281927.1)

9. 5-Methylcytosine aminohydrolase, EC 3.5.4.1
   5-Methylcytosine + H2O + H+ → Ammonium + Thymine  (cytosol)
   Genes: WP_001301830.1 or BC86_RS03410

10. Thymidine Phosphorylase, EC 2.4.2.2, 2.4.2.4
   phosphate + Thymidine ⇌ 2-Deoxy-D-ribose 1-phosphate + Thymine  (cytosol)
   Genes: BC86_RS29075 or WP_000477811.1

11. 5-Nucleotidase (UMP), EC 3.1.3.5
   H2O + UMP → phosphate + Uridine  (cytosol)
   Genes: BC86_RS04155

12. 5-Nucleotidase (dCMP), EC 3.1.3.5, 3.1.3.89
   dCMP + H2O → Deoxycytidine + phosphate  (cytosol)
   Genes: BC86_RS04155

13. Deoxycytidine Deaminase, EC 3.5.4.5
   Deoxycytidine + H2O + H+ → Deoxyuridine + Ammonium  (cytosol)
   Genes: (WP_000553550.1 or BC86_RS16720) or BC86_RS04465

14. 5-Nucleotidase (CMP), EC 3.1.3.5, 3.1.3.91
   CMP + H2O → Cytidine + phosphate  (cytosol)
   Genes: BC86_RS04155

15. Cytidine Deaminase, EC 3.5.4.5
   Cytidine + H2O + H+ → Ammonium + Uridine  (cytosol)
   Genes: (BC86_RS16720 or WP_000553550.1) or BC86_RS04465

16. 5-Nucleotidase (dTMP), EC 3.1.3.35, 3.1.3.5, 3.1.3.89
   dTMP + H2O → phosphate + Thymidine  (cytosol)
   Genes: BC86_RS04155

Subsystem: Pyrimidine catabolism